Spermidine Biosynthesis I (SMP0470513)

Organism: Bacteroides ovatus SD CMC 3f
Category: Metabolite Pathway / Metabolic
Propagated by homology from SMP0002054

Description
Spermidine is formed from decarboxy-SAM and putrescine by catalyzing spermidine synthase (also knowns as polyamine aminopropyltransferase). The source of putrescine is transported from outside of cell by putrescine/spermidine ABC transporter. Decarboxy-SAM comes from S-Adenosylmethionine with catalyzation of adenosylmethionine decarboxylase and cofactors: pyruvic acid and magnesium. The other product of the aminopropyltransferase reaction is S-methyl-5'-thioadenosine (MTA), which can be recycled back to L-methionine in many organisms, but not in E. coli. Inhibition of E. coli adenosylmethionine decarboxylase by spermidine appears to be the most significant regulator of polyamine biosynthesis, probably limiting it when the intracellular spermidine concentration becomes excessive. In E. coli most intracellular spermidine is bound to nucleic acids and phospholipids. (EcoCyc)